A KEGG organism pathway
Organism: Candidatus Schneideria nysicola (Prokaryotes > Bacteria > Enterobacteria > Schneideria)
Derived from the reference map by orthology, which does not show that the pathway is active here.

Reaction sequence 1 (genes listed for only part of it):
1) Pyruvate => (S)-2-Acetolactate. (S)-2-Acetolactate + CO2 <=> 2 Pyruvate (R00226, EC 2.2.1.6). Catalysed by acetolactate synthase I/II/III large subunit: KEC38_01165; acetolactate synthase II small subunit: ilvM (KEC38_01160).
2) (S)-2-Acetolactate <=> 3-Hydroxy-3-methyl-2-oxobutanoic acid (R05071, EC 1.1.1.86). Catalysed by ketol-acid reductoisomerase: ilvC (KEC38_01150).
3) 3-Hydroxy-3-methyl-2-oxobutanoic acid => (R)-2,3-Dihydroxy-3-methylbutanoate. (R)-2,3-Dihydroxy-3-methylbutanoate + NADP+ <=> 3-Hydroxy-3-methyl-2-oxobutanoic acid + NADPH + H+ (R04440, EC 1.1.1.86). Catalysed by ketol-acid reductoisomerase: ilvC.
- Alternative to steps 2-3: (S)-2-Acetolactate => (R)-2,3-Dihydroxy-3-methylbutanoate. (R)-2,3-Dihydroxy-3-methylbutanoate + NADP+ <=> (S)-2-Acetolactate + NADPH + H+ (R04439, EC 1.1.1.86). Catalysed by ketol-acid reductoisomerase: ilvC.
4) (R)-2,3-Dihydroxy-3-methylbutanoate => 3-Methyl-2-oxobutanoic acid. (R)-2,3-Dihydroxy-3-methylbutanoate <=> 3-Methyl-2-oxobutanoic acid + H2O (R04441, EC 4.2.1.9). Catalysed by dihydroxy-acid dehydratase: ilvD (KEC38_01155).
5) 3-Methyl-2-oxobutanoic acid <=> L-Valine. Reaction R01214. No gene is listed for this step.
6) New starting compound: 2-Oxobutanoate => (S)-2-Aceto-2-hydroxybutanoate. Pyruvate + 2-Oxobutanoate <=> (S)-2-Aceto-2-hydroxybutanoate + CO2 (R08648, EC 2.2.1.6). Catalysed by acetolactate synthase I/II/III large subunit: KEC38_01165; acetolactate synthase II small subunit: ilvM.
7) (S)-2-Aceto-2-hydroxybutanoate <=> (R)-3-Hydroxy-3-methyl-2-oxopentanoate (R05069, EC 1.1.1.86). Catalysed by ketol-acid reductoisomerase: ilvC.
8) (R)-3-Hydroxy-3-methyl-2-oxopentanoate => (R)-2,3-Dihydroxy-3-methylpentanoate. (R)-2,3-Dihydroxy-3-methylpentanoate + NADP+ <=> (R)-3-Hydroxy-3-methyl-2-oxopentanoate + NADPH + H+ (R05068, EC 1.1.1.86). Catalysed by ketol-acid reductoisomerase: ilvC.
9) (R)-2,3-Dihydroxy-3-methylpentanoate => (S)-3-Methyl-2-oxopentanoic acid. (R)-2,3-Dihydroxy-3-methylpentanoate <=> (S)-3-Methyl-2-oxopentanoic acid + H2O (R05070, EC 4.2.1.9). Catalysed by dihydroxy-acid dehydratase: ilvD.
10) (S)-3-Methyl-2-oxopentanoic acid <=> L-Isoleucine. Reaction R02199. No gene is listed for this step.

Further reactions:
- 4-Phospho-L-aspartate => L-Aspartate 4-semialdehyde. L-Aspartate 4-semialdehyde + Orthophosphate + NADP+ <=> 4-Phospho-L-aspartate + NADPH + H+ (R02291, EC 1.2.1.11). Catalysed by aspartate-semialdehyde dehydrogenase: asd (KEC38_01085).
- 2-Oxoglutarate => Succinyl-CoA. 2-Oxoglutarate + CoA + NAD+ <=> Succinyl-CoA + CO2 + NADH + H+ (R08549, EC 1.2.1.105). Catalysed by 2-oxoglutarate dehydrogenase E1 component: KEC38_00465; dihydrolipoyl dehydrogenase: lpdA (KEC38_01740); 2-oxoglutarate dehydrogenase E2 component (dihydrolipoamide succinyltransferase): sucB (KEC38_00460).
- 2-Oxoadipate => Glutaryl-CoA. 2-Oxoadipate + CoA + NAD+ <=> Glutaryl-CoA + CO2 + NADH + H+ (R01933, EC 1.2.1.-). Catalysed by dihydrolipoyl dehydrogenase: lpdA; 2-oxoglutarate dehydrogenase E2 component (dihydrolipoamide succinyltransferase): sucB.
- Pyruvate => Acetyl-CoA. Pyruvate + CoA + NAD+ <=> Acetyl-CoA + CO2 + NADH + H+ (R00209, EC 1.2.1.104). Catalysed by dihydrolipoyl dehydrogenase: lpdA.
- 3-Methyl-2-oxobutanoic acid => 2-Methylpropanoyl-CoA. 3-Methyl-2-oxobutanoic acid + CoA + NAD+ <=> 2-Methylpropanoyl-CoA + CO2 + NADH + H+ (R01210, EC 1.2.1.25). Catalysed by dihydrolipoyl dehydrogenase: lpdA.
- (S)-3-Methyl-2-oxopentanoic acid => (S)-2-Methylbutanoyl-CoA. (S)-3-Methyl-2-oxopentanoic acid + CoA + NAD+ <=> (S)-2-Methylbutanoyl-CoA + CO2 + NADH + H+ (R03171, EC 1.2.1.25). Catalysed by dihydrolipoyl dehydrogenase: lpdA.
- 4-Methyl-2-oxopentanoate => 3-Methylbutanoyl-CoA. 4-Methyl-2-oxopentanoate + CoA + NAD+ <=> 3-Methylbutanoyl-CoA + CO2 + NADH + H+ (R01651, EC 1.2.1.25). Catalysed by dihydrolipoyl dehydrogenase: lpdA.

Name of this pathway: 2-Oxocarboxylic acid metabolism - Candidatus Schneideria nysicola
KEGG pathway sny01210
Class: Pathway map
